# 2-Oxocarboxylic acid metabolism - Pimephales promelas (fathead minnow)
KEGG pathway pprm01210
Organism: Pimephales promelas (fathead minnow) (Eukaryotes > Animals > Fishes > Cypriniformes)
The steps and any description are KEGG's general ones. This genome's genes are matched to them by orthology.
Class: Pathway map

2-Oxocarboxylic acids, also called 2-oxo acids and alpha-keto acids, are the most elementary set of metabolites that includes pyruvate (2-oxopropanoate), 2-oxobutanoate, oxaloacetate (2-oxosuccinate) and 2-oxoglutarate. This diagram illustrates the architecture of chain extension and modification reaction modules for 2-oxocarboxylic acids. The chain extension module RM001 is a tricarboxylic pathway where acetyl-CoA derived carbon is used to extend the chain length by one. The chain modification modules RM002 (including RM032) and RM033, together with a reductive amination step (RC00006 or RC00036), generate basic and branched-chain amino acids, respectively. The modification module RM030 is used in the biosynthesis of glucosinolates, a class of plant secondary metabolites, for conversion to oxime followed by addition of thio-glucose moiety. Furthermore, the chain extension from 2-oxoadipate to 2-oxosuberate is followed by coenzyme B biosynthesis in methonogenic archaea.

## Citrate cycle, first carbon oxidation, oxaloacetate => 2-oxoglutarate (module M00010, complete in this genome)
(1) Oxaloacetate + Acetyl-CoA => Citrate. Citrate + CoA <=> Acetyl-CoA + H2O + Oxaloacetate (R00351, EC 2.3.3.1). Catalysed by citrate synthase: cs (120463290).
(2) Citrate => Isocitrate. Citrate <=> cis-Aconitate + H2O (R01325, EC 4.2.1.3). Catalysed by aconitate hydratase: aco1 (120477386), aco2 (120488756). Then: Isocitrate <=> cis-Aconitate + H2O (R01900, EC 4.2.1.3). Catalysed by aconitate hydratase: aco1, aco2. Alternatively: Citrate <=> Isocitrate (R01324, EC 4.2.1.3). Catalysed by aconitate hydratase: aco1, aco2.
(3) Isocitrate => 2-Oxoglutarate. Isocitrate + NADP+ <=> Oxalosuccinate + NADPH + H+ (R01899, EC 1.1.1.42). Catalysed by isocitrate dehydrogenase: idh1 (120486528), idh2 (120487637). Then: Oxalosuccinate <=> 2-Oxoglutarate + CO2 (R00268, EC 1.1.1.42). Catalysed by isocitrate dehydrogenase: idh1, idh2. Alternatively: Isocitrate + NADP+ <=> 2-Oxoglutarate + CO2 + NADPH + H+ (R00267, EC 1.1.1.42). Catalysed by isocitrate dehydrogenase: idh1, idh2. Alternatively: Isocitrate + NAD+ <=> 2-Oxoglutarate + CO2 + NADH + H+ (R00709, EC 1.1.1.41). Catalysed by isocitrate dehydrogenase (NAD+): idh3a (120460190), idh3g (120463256), idh3b (120490745).

## Further reactions
  3-Methyl-2-oxobutanoic acid <=> L-Valine. L-Valine + 2-Oxoglutarate <=> 3-Methyl-2-oxobutanoic acid + L-Glutamate (R01214, EC 2.6.1.42). Catalysed by branched-chain amino acid aminotransferase: bcat1 (120477042), bcat2 (120489797).
  (S)-3-Methyl-2-oxopentanoic acid <=> L-Isoleucine. L-Isoleucine + 2-Oxoglutarate <=> (S)-3-Methyl-2-oxopentanoic acid + L-Glutamate (R02199, EC 2.6.1.42). Catalysed by branched-chain amino acid aminotransferase: bcat1, bcat2.
  L-Glutamate => N-Acetyl-L-glutamate. Acetyl-CoA + L-Glutamate <=> CoA + N-Acetyl-L-glutamate (R00259, EC 2.3.1.1). Catalysed by N-acetylglutamate synthase: nags (120489173).
  N-Acetylornithine => L-Ornithine. N-Acetylornithine + H2O <=> Acetate + L-Ornithine (R00669, EC 3.5.1.14). Catalysed by aminoacylase: acy1 (120468729).
  2-Oxoglutarate <=> L-Glutamate. L-Alanine + 2-Oxoglutarate <=> Pyruvate + L-Glutamate (R00258, EC 2.6.1.2). Catalysed by alanine transaminase: gpt (120469699), si:ch211-217a12.1 (120488811), 120488947, gptl (120492010), gpt2 (120493898).
  Links 2-Oxoglutarate + L-Phenylalanine and L-Glutamate + Phenylpyruvate. L-Phenylalanine + 2-Oxoglutarate <=> Phenylpyruvate + L-Glutamate (R00694, EC 2.6.1.1). Catalysed by aspartate aminotransferase, cytoplasmic: got1 (120468606), got1l1 (120486182); aspartate aminotransferase, mitochondrial: got2b (120477276), got2a (120487776).
  Links 2-Oxoglutarate + L-Tyrosine and L-Glutamate + 3-(4-Hydroxyphenyl)pyruvate. L-Tyrosine + 2-Oxoglutarate <=> 3-(4-Hydroxyphenyl)pyruvate + L-Glutamate (R00734, EC 2.6.1.1). Catalysed by aspartate aminotransferase, cytoplasmic: got1, got1l1; aspartate aminotransferase, mitochondrial: got2b, got2a.
  2-Oxoglutarate => Succinyl-CoA. 2-Oxoglutarate + CoA + NAD+ <=> Succinyl-CoA + CO2 + NADH + H+ (R08549, EC 1.2.1.105). Catalysed by 2-oxoglutarate dehydrogenase E1 component: ogdha (120474861), ogdhl (120479612), ogdhb (120482239); dihydrolipoyl dehydrogenase: dld (120460372); 2-oxoglutarate dehydrogenase E2 component (dihydrolipoamide succinyltransferase): dlst (120462433).
  2-Oxoadipate => Glutaryl-CoA. 2-Oxoadipate + CoA + NAD+ <=> Glutaryl-CoA + CO2 + NADH + H+ (R01933, EC 1.2.1.-). Catalysed by dihydrolipoyl dehydrogenase: dld; 2-oxoglutarate dehydrogenase E2 component (dihydrolipoamide succinyltransferase): dlst; 2-oxoadipate dehydrogenase E1 component: dhtkd1 (120475341).
  2-Oxoadipate <=> L-2-Aminoadipate. L-2-Aminoadipate + 2-Oxoglutarate <=> 2-Oxoadipate + L-Glutamate (R01939, EC 2.6.1.39). Catalysed by kynurenine/2-aminoadipate aminotransferase: aadat (120470199).
  Pyruvate => Acetyl-CoA. Pyruvate + CoA + NAD+ <=> Acetyl-CoA + CO2 + NADH + H+ (R00209, EC 1.2.1.104). Catalysed by pyruvate dehydrogenase E1 component subunit alpha: pdha1a (120469293), pdha1b (120488342); pyruvate dehydrogenase E1 component subunit beta: pdhb (120492953); dihydrolipoyl dehydrogenase: dld; pyruvate dehydrogenase E2 component (dihydrolipoyllysine-residue acetyltransferase): 120494474, dlat (120494514).
  3-Methyl-2-oxobutanoic acid => 2-Methylpropanoyl-CoA. 3-Methyl-2-oxobutanoic acid + CoA + NAD+ <=> 2-Methylpropanoyl-CoA + CO2 + NADH + H+ (R01210, EC 1.2.1.25). Catalysed by 2-oxoisovalerate dehydrogenase E1 component subunit alpha: bckdha (120487806); 2-oxoisovalerate dehydrogenase E1 component subunit beta: bckdhb (120462684); dihydrolipoyl dehydrogenase: dld; 2-oxoisovalerate dehydrogenase E2 component (dihydrolipoyl transacylase): dbt (120486723).
  2-Oxobutanoate <=> (S)-2-Aminobutanoate. (S)-2-Aminobutanoate + 2-Oxoglutarate <=> 2-Oxobutanoate + L-Glutamate (R10991, EC 2.6.1.42). Catalysed by branched-chain amino acid aminotransferase: bcat1, bcat2.
  2-Oxobutanoate <=> (S)-2-Aminobutanoate. L-Alanine + 2-Oxobutanoate <=> Pyruvate + (S)-2-Aminobutanoate (R10992, EC 2.6.1.44). Catalysed by alanine-glyoxylate transaminase / (R)-3-amino-2-methylpropionate-pyruvate transaminase: agxt2 (120490753).
  (S)-3-Methyl-2-oxopentanoic acid => (S)-2-Methylbutanoyl-CoA. (S)-3-Methyl-2-oxopentanoic acid + CoA + NAD+ <=> (S)-2-Methylbutanoyl-CoA + CO2 + NADH + H+ (R03171, EC 1.2.1.25). Catalysed by 2-oxoisovalerate dehydrogenase E1 component subunit alpha: bckdha; 2-oxoisovalerate dehydrogenase E1 component subunit beta: bckdhb; dihydrolipoyl dehydrogenase: dld; 2-oxoisovalerate dehydrogenase E2 component (dihydrolipoyl transacylase): dbt.
  Oxaloacetate <=> L-Aspartate. L-Aspartate + 2-Oxoglutarate <=> Oxaloacetate + L-Glutamate (R00355, EC 2.6.1.1). Catalysed by aspartate aminotransferase, cytoplasmic: got1, got1l1; aspartate aminotransferase, mitochondrial: got2b, got2a.
  4-Methyl-2-oxopentanoate <=> L-Leucine. L-Leucine + 2-Oxoglutarate <=> 4-Methyl-2-oxopentanoate + L-Glutamate (R01090, EC 2.6.1.42). Catalysed by branched-chain amino acid aminotransferase: bcat1, bcat2.
  4-Methyl-2-oxopentanoate => 3-Methylbutanoyl-CoA. 4-Methyl-2-oxopentanoate + CoA + NAD+ <=> 3-Methylbutanoyl-CoA + CO2 + NADH + H+ (R01651, EC 1.2.1.25). Catalysed by 2-oxoisovalerate dehydrogenase E1 component subunit alpha: bckdha; 2-oxoisovalerate dehydrogenase E1 component subunit beta: bckdhb; dihydrolipoyl dehydrogenase: dld; 2-oxoisovalerate dehydrogenase E2 component (dihydrolipoyl transacylase): dbt.
  L-Alanine <=> Pyruvate. L-Alanine + Glyoxylate <=> Pyruvate + Glycine (R00369, EC 2.6.1.44). Catalysed by alanine-glyoxylate transaminase / (R)-3-amino-2-methylpropionate-pyruvate transaminase: agxt2; alanine-glyoxylate transaminase / serine-glyoxylate transaminase / serine-pyruvate transaminase: agxtb (120482780), agxta (120493114).
  Links 2-Oxo-5-methylthiopentanoic acid and Homomethionine. 2-Oxo-5-methylthiopentanoic acid + L-Amino acid <=> Homomethionine + 2-Oxo acid (R08622, EC 2.6.1.-). Catalysed by branched-chain amino acid aminotransferase: bcat1, bcat2.
  Links 2-Oxo-6-methylthiohexanoic acid and Dihomomethionine. 2-Oxo-6-methylthiohexanoic acid + L-Amino acid <=> Dihomomethionine + 2-Oxo acid (R08626, EC 2.6.1.-). Catalysed by branched-chain amino acid aminotransferase: bcat1, bcat2.

## Modules complete in this genome
  Lysine degradation, lysine => saccharopine => acetoacetyl-CoA (M00032)
  Citrate cycle, first carbon oxidation, oxaloacetate => 2-oxoglutarate (M00010)
  Citrate cycle, second carbon oxidation, 2-oxoglutarate => oxaloacetate (M00011)
  Pyruvate oxidation, pyruvate => acetyl-CoA (M00307)

## Related pathways
  Citrate cycle (TCA cycle); Arginine biosynthesis; Alanine, aspartate and glutamate metabolism; Glycine, serine and threonine metabolism; Cysteine and methionine metabolism; Valine, leucine and isoleucine biosynthesis; Lysine degradation; Pyruvate metabolism; Propanoate metabolism
